Microbial metabolism in diverse environments - Desulfotalea psychrophila
KEGG pathway dps01120
Organism: Desulfotalea psychrophila (Prokaryotes > Bacteria > Thermodesulfobacteriota > Desulfotalea)
The steps and any description are KEGG's general ones. This genome's genes are matched to them by orthology.
Class: Pathway map

Dissimilatory sulfate reduction, sulfate => H2S (module M00596, complete in this genome)
(1) Sulfate <=> Adenylyl sulfate. ATP + Sulfate <=> Diphosphate + Adenylyl sulfate (R00529, EC 2.7.7.4). Catalysed by sulfate adenylyltransferase: DP1472, DP2110.
(2) Adenylyl sulfate <=> Sulfite. AMP + Sulfite + FAD <=> Adenylyl sulfate + FADH2 (R08553, EC 1.8.99.2). Catalysed by adenylylsulfate reductase, subunit A: DP1105; adenylylsulfate reductase, subunit B: DP1104.
(3) Sulfite <=> Protein-trisulfide. Protein-trisulfide + NAD+ + 3 H2O <=> Protein dithiol + Sulfite + NADH + H+ (R00861, EC 1.8.1.22). Catalysed by dissimilatory sulfite reductase alpha subunit: DP0797; dissimilatory sulfite reductase beta subunit: DP0798.
(4) Protein-trisulfide <=> Hydrogen sulfide. Hydrogen sulfide + Protein dithiol + 2 p-Benzoquinone <=> Protein-trisulfide + 2 Hydroquinone (R13227, EC 1.8.5.10). Catalysed by [DsrC]-trisulfide reductase subunit M: DP3075; [DsrC]-trisulfide reductase subunit K: DP3074; [DsrC]-trisulfide reductase subunit O: DP3071, DP3072; [DsrC]-trisulfide reductase subunit P: DP3070.

Phosphate acetyltransferase-acetate kinase pathway, acetyl-CoA => acetate (module M00579, complete in this genome)
(1) Acetyl-CoA <=> Acetyl phosphate. Acetyl-CoA + Orthophosphate <=> CoA + Acetyl phosphate (R00230, EC 2.3.1.8). Catalysed by phosphate acetyltransferase: DP0558.
(2) Acetyl phosphate <=> Acetate. ATP + Acetate <=> ADP + Acetyl phosphate (R00315, EC 2.7.2.1). Catalysed by acetate kinase: DP0559.

Reductive citrate cycle (Arnon-Buchanan cycle) (module M00173, partly present)
(1) Acetyl-CoA <=> Pyruvate. 2 Reduced ferredoxin + Acetyl-CoA + CO2 + 2 H+ <=> 2 Oxidized ferredoxin + Pyruvate + CoA (R01196, EC 1.2.7.1, 1.2.7.11). Catalysed by pyruvate ferredoxin oxidoreductase alpha subunit: DP1200; pyruvate ferredoxin oxidoreductase beta subunit: DP1201; pyruvate ferredoxin oxidoreductase gamma subunit: DP1199; 2-oxoglutarate/2-oxoacid ferredoxin oxidoreductase subunit alpha: DP0892, oforA (DP2103), DP2321; 2-oxoglutarate/2-oxoacid ferredoxin oxidoreductase subunit beta: DP0891, oforB (DP2102), DP2320; pyruvate-ferredoxin/flavodoxin oxidoreductase: pfor (DP2886). Alternatively: Pyruvate + CoA + Oxidized flavodoxin <=> Acetyl-CoA + CO2 + Reduced flavodoxin (R10866, EC 1.2.8.1). Catalysed by pyruvate-ferredoxin/flavodoxin oxidoreductase: pfor.
(2) Pyruvate <=> Phosphoenolpyruvate. ATP + Pyruvate + Orthophosphate <=> AMP + Phosphoenolpyruvate + Diphosphate (R00206, EC 2.7.9.1). Catalysed by pyruvate, orthophosphate dikinase: DP0823, DP1368.
(3) Phosphoenolpyruvate <=> Oxaloacetate. Reaction R00345. No gene is listed for this step.
Alternative to steps 2-3: Pyruvate <=> Oxaloacetate. ATP + Pyruvate + HCO3- <=> ADP + Orthophosphate + Oxaloacetate (R00344, EC 6.4.1.1). Catalysed by pyruvate carboxylase subunit B: DP0686.
(4) Oxaloacetate <=> (S)-Malate. (S)-Malate + NAD+ <=> Oxaloacetate + NADH + H+ (R00342, EC 1.1.1.37). Catalysed by malate dehydrogenase: DP0661.
(5) (S)-Malate <=> Fumarate. (S)-Malate <=> Fumarate + H2O (R01082, EC 4.2.1.2). Catalysed by fumarate hydratase, class I: DP2952; fumarate hydratase, class II: DP2387.
(6) Fumarate <=> Succinate. Quinone + Succinate <=> Hydroquinone + Fumarate (R02164, EC 1.3.5.1). Catalysed by succinate dehydrogenase flavoprotein subunit: sdhA (DP2136); succinate dehydrogenase iron-sulfur subunit: DP2137; succinate dehydrogenase cytochrome b subunit: hypothetical protein (DP2135).
(7) Succinate <=> Succinyl-CoA. ATP + Succinate + CoA <=> ADP + Orthophosphate + Succinyl-CoA (R00405, EC 6.2.1.5). Catalysed by succinyl-CoA synthetase alpha subunit: DP0286; succinyl-CoA synthetase beta subunit: DP0284.
(8) Succinyl-CoA <=> 2-Oxoglutarate. 2 Reduced ferredoxin + Succinyl-CoA + CO2 + 2 H+ <=> 2 Oxidized ferredoxin + 2-Oxoglutarate + CoA (R01197, EC 1.2.7.11, 1.2.7.3). Catalysed by 2-oxoglutarate/2-oxoacid ferredoxin oxidoreductase subunit alpha: DP0892, oforA, DP2321; 2-oxoglutarate/2-oxoacid ferredoxin oxidoreductase subunit beta: DP0891, oforB, DP2320; 2-oxoglutarate ferredoxin oxidoreductase subunit delta: DP2322; 2-oxoglutarate ferredoxin oxidoreductase subunit gamma: DP2319.
(9) 2-Oxoglutarate <=> Isocitrate. Isocitrate + NADP+ <=> 2-Oxoglutarate + CO2 + NADPH + H+ (R00267, EC 1.1.1.42). Catalysed by isocitrate dehydrogenase: DP0778.
(10) Isocitrate <=> cis-Aconitate. Isocitrate <=> cis-Aconitate + H2O (R01900, EC 4.2.1.3). Catalysed by aconitate hydratase A / 2-methylisocitrate dehydratase: DP0128.
(11) cis-Aconitate <=> Citrate. Citrate <=> cis-Aconitate + H2O (R01325, EC 4.2.1.3). Catalysed by aconitate hydratase A / 2-methylisocitrate dehydratase: DP0128.
(12) Citrate <=> (3S)-Citryl-CoA. Reaction R01322. No gene is listed for this step.
(13) (3S)-Citryl-CoA <=> Oxaloacetate + Acetyl-CoA. Reaction R00354. No gene is listed for this step.

Reductive pentose phosphate cycle (Calvin cycle) (module M00165, partly present)
(1) CO2 + D-Ribulose 1,5-bisphosphate <=> 3-Phospho-D-glycerate. Reaction R00024. No gene is listed for this step.
(2) 3-Phospho-D-glycerate <=> 3-Phospho-D-glyceroyl phosphate. ATP + 3-Phospho-D-glycerate <=> ADP + 3-Phospho-D-glyceroyl phosphate (R01512, EC 2.7.2.3). Catalysed by phosphoglycerate kinase: DP0101.
(3) 3-Phospho-D-glyceroyl phosphate <=> D-Glyceraldehyde 3-phosphate. D-Glyceraldehyde 3-phosphate + Orthophosphate + NAD+ <=> 3-Phospho-D-glyceroyl phosphate + NADH + H+ (R01061, EC 1.2.1.12). Catalysed by glyceraldehyde 3-phosphate dehydrogenase (phosphorylating): DP0103, DP0822.
(4) D-Glyceraldehyde 3-phosphate <=> Glycerone phosphate (R01015, EC 5.3.1.1). Catalysed by triosephosphate isomerase (TIM): DP0100, DP0790.
(5) D-Glyceraldehyde 3-phosphate + Glycerone phosphate <=> D-Fructose 1,6-bisphosphate. D-Fructose 1,6-bisphosphate <=> Glycerone phosphate + D-Glyceraldehyde 3-phosphate (R01068, EC 4.1.2.13). Catalysed by fructose-bisphosphate aldolase, class II: DP2717; fructose-bisphosphate aldolase / 6-deoxy-5-ketofructose 1-phosphate synthase: DP2457.
(6) D-Fructose 1,6-bisphosphate <=> D-Fructose 6-phosphate. D-Fructose 1,6-bisphosphate + H2O <=> D-Fructose 6-phosphate + Orthophosphate (R00762, EC 3.1.3.11). Catalysed by fructose-1,6-bisphosphatase III: DP1666.
(7) D-Fructose 6-phosphate + D-Glyceraldehyde 3-phosphate <=> D-Erythrose 4-phosphate + D-Xylulose 5-phosphate. Reaction R01067. No gene is listed for this step.
(8) D-Erythrose 4-phosphate + Glycerone phosphate <=> Sedoheptulose 1,7-bisphosphate. Sedoheptulose 1,7-bisphosphate <=> Glycerone phosphate + D-Erythrose 4-phosphate (R01829, EC 4.1.2.13). Catalysed by fructose-bisphosphate aldolase, class II: DP2717.
(9) From the product of step 7: D-Erythrose 4-phosphate + D-Fructose 6-phosphate <=> Sedoheptulose 7-phosphate + D-Glyceraldehyde 3-phosphate. Sedoheptulose 7-phosphate + D-Glyceraldehyde 3-phosphate <=> D-Erythrose 4-phosphate + D-Fructose 6-phosphate (R08575, EC 2.2.1.2). Catalysed by transaldolase: DP0428.
(10) From the product of step 8: Sedoheptulose 1,7-bisphosphate <=> Sedoheptulose 7-phosphate. Reaction R01845. No gene is listed for this step.
(11) Sedoheptulose 7-phosphate + D-Glyceraldehyde 3-phosphate <=> D-Ribose 5-phosphate + D-Xylulose 5-phosphate. Reaction R01641. No gene is listed for this step.
(12) D-Ribose 5-phosphate <=> D-Ribulose 5-phosphate (R01056, EC 5.3.1.6). Catalysed by ribose 5-phosphate isomerase B: DP2787.
(13) From the product of step 11: D-Xylulose 5-phosphate <=> D-Ribulose 5-phosphate. D-Ribulose 5-phosphate <=> D-Xylulose 5-phosphate (R01529, EC 5.1.3.1). Catalysed by ribulose-phosphate 3-epimerase: DP0795.
(14) D-Ribulose 5-phosphate <=> D-Ribulose 1,5-bisphosphate. Reaction R01523. No gene is listed for this step.

Reductive acetyl-CoA pathway (Wood-Ljungdahl pathway) (module M00377, partly present)
(1) CO2 <=> CO. Reaction R07157. No gene is listed for this step.
(2) From the substrate of step 1: CO2 <=> Formate. Formate + NADP+ <=> CO2 + NADPH + H+ (R00134, EC 1.17.1.10). Catalysed by formate dehydrogenase (NADP+) alpha subunit: DP0682. Alternatively: CO2 + Hydrogen <=> Formate (R12754, EC 1.17.98.5, 1.17.98.-). Catalysed by iron hydrogenase HydA2: DP0479.
(3) Formate + Tetrahydrofolate <=> 10-Formyltetrahydrofolate. Tetrahydrofolate + Formate + ATP <=> ADP + Orthophosphate + 10-Formyltetrahydrofolate (R00943, EC 6.3.4.3). Catalysed by formate--tetrahydrofolate ligase: DP2227.
(4) 10-Formyltetrahydrofolate <=> 5,10-Methenyltetrahydrofolate. 5,10-Methenyltetrahydrofolate + H2O <=> 10-Formyltetrahydrofolate + H+ (R01655, EC 3.5.4.9). Catalysed by methylenetetrahydrofolate dehydrogenase (NADP+) / methenyltetrahydrofolate cyclohydrolase: DP1901.
(5) 5,10-Methenyltetrahydrofolate <=> 5,10-Methylenetetrahydrofolate. 5,10-Methylenetetrahydrofolate + NADP+ <=> 5,10-Methenyltetrahydrofolate + NADPH (R01220, EC 1.5.1.5). Catalysed by methylenetetrahydrofolate dehydrogenase (NADP+) / methenyltetrahydrofolate cyclohydrolase: DP1901.
(6) 5,10-Methylenetetrahydrofolate <=> 5-Methyltetrahydrofolate. 5-Methyltetrahydrofolate + NAD+ <=> 5,10-Methylenetetrahydrofolate + NADH + H+ (R07168, EC 1.5.1.54). Catalysed by methylenetetrahydrofolate reductase (NADH): DP1612.
(7) CO + 5-Methyltetrahydrofolate <=> Tetrahydrofolate + Acetyl-CoA. Reaction R02289 then R08433 or R10243. No gene is listed for this step.

Pentose phosphate pathway (Pentose phosphate cycle) (module M00004, partly present)
(1) beta-D-Glucose 6-phosphate <=> D-Glucono-1,5-lactone 6-phosphate. Reaction R02736 or R10907. No gene is listed for this step.
(2) D-Glucono-1,5-lactone 6-phosphate <=> 6-Phospho-D-gluconate. Reaction R02035. No gene is listed for this step.
(3) 6-Phospho-D-gluconate <=> D-Ribulose 5-phosphate. Reaction R01528 or R10221. No gene is listed for this step.
(4) D-Ribulose 5-phosphate <=> D-Xylulose 5-phosphate. Reaction R01529 (DP0795), as in step 13 of module M00165.
(5) From the product of step 3: D-Ribulose 5-phosphate <=> D-Ribose 5-phosphate. Reaction R01056 (DP2787), as in step 12 of module M00165.
(6) D-Ribose 5-phosphate + D-Xylulose 5-phosphate <=> Sedoheptulose 7-phosphate + D-Glyceraldehyde 3-phosphate. Reaction R01641. No gene is listed for this step.
(7) Sedoheptulose 7-phosphate + D-Glyceraldehyde 3-phosphate <=> D-Erythrose 4-phosphate + D-Fructose 6-phosphate. Reaction R08575 (DP0428), as in step 9 of module M00165.
(8) D-Erythrose 4-phosphate + D-Xylulose 5-phosphate <=> D-Fructose 6-phosphate + D-Glyceraldehyde 3-phosphate. Reaction R01067. No gene is listed for this step.
(9) D-Fructose 6-phosphate <=> alpha-D-Glucose 6-phosphate. alpha-D-Glucose 6-phosphate <=> D-Fructose 6-phosphate (R13199, EC 5.3.1.9). Catalysed by glucose-6-phosphate isomerase: DP0796.
(10) alpha-D-Glucose 6-phosphate <=> beta-D-Glucose 6-phosphate (R02739, EC 5.3.1.9). Catalysed by glucose-6-phosphate isomerase: DP0796.

Further reactions
Acetyl-CoA <=> Malonyl-CoA. ATP + Acetyl-CoA + HCO3- <=> ADP + Orthophosphate + Malonyl-CoA (R00742, EC 6.4.1.2). Catalysed by acetyl-CoA carboxylase carboxyl transferase subunit alpha: DP1813.
Propenoyl-CoA <=> Propanoyl-CoA. Propanoyl-CoA + NADP+ <=> Propenoyl-CoA + NADPH + H+ (R00919, EC 1.3.1.-). Catalysed by acrylyl-CoA reductase (NADPH): DP2703.
Acetaldehyde <=> Acetyl-CoA. Acetaldehyde + CoA + NAD+ <=> Acetyl-CoA + NADH + H+ (R00228, EC 1.2.1.10). Catalysed by aldehyde dehydrogenase: DP3028, DP3039.
Oxaloacetate + Acetyl-CoA <=> Citrate. Citrate + CoA <=> Acetyl-CoA + H2O + Oxaloacetate (R00351, EC 2.3.3.1). Catalysed by citrate synthase: DP0394, DP1088.
Isocitrate <=> Oxalosuccinate. Isocitrate + NADP+ <=> Oxalosuccinate + NADPH + H+ (R01899, EC 1.1.1.42). Catalysed by isocitrate dehydrogenase: DP0778.
Oxalosuccinate <=> 2-Oxoglutarate. Oxalosuccinate <=> 2-Oxoglutarate + CO2 (R00268, EC 1.1.1.42). Catalysed by isocitrate dehydrogenase: DP0778.
2-Oxoglutarate <=> L-Glutamate. L-Glutamate + NADP+ + H2O <=> 2-Oxoglutarate + Ammonia + NADPH + H+ (R00248, EC 1.4.1.13, 1.4.1.3, 1.4.1.4). Catalysed by glutamate dehydrogenase (NAD(P)+): DP1198; glutamate dehydrogenase (NADP+): DP2840; glutamate synthase (NADPH) large chain: DP2623; glutamate synthase (NADPH) small chain: DP0632.
L-Lysine <=> D-Lysine (R00460, EC 5.1.1.10). Catalysed by amino-acid racemase: DP1920.
L-2-Aminoadipate 6-semialdehyde <=> L-2-Aminoadipate (R13037). Catalysed by L-aminoadipate-semialdehyde dehydrogenase: DP2332.
Glycine <=> L-Serine. 5,10-Methylenetetrahydrofolate + Glycine + H2O <=> Tetrahydrofolate + L-Serine (R00945, EC 2.1.2.1). Catalysed by glycine hydroxymethyltransferase: DP1875.
2-Phospho-D-glycerate <=> Phosphoenolpyruvate. 2-Phospho-D-glycerate <=> Phosphoenolpyruvate + H2O (R00658, EC 4.2.1.11). Catalysed by enolase 1/2/3: DP1799.
Phenylacetic acid <=> Phenylacetyl-CoA. ATP + Phenylacetic acid + CoA <=> AMP + Diphosphate + Phenylacetyl-CoA (R02539, EC 6.2.1.30). Catalysed by phenylacetate-CoA ligase: DP1266, DP1272, DP1856.
Coenzyme M 7-mercaptoheptanoylthreonine-phosphate heterodisulfide <=> Coenzyme B + Coenzyme M. Coenzyme B + Coenzyme M + 2 Oxidized ferredoxin <=> Coenzyme M 7-mercaptoheptanoylthreonine-phosphate heterodisulfide + 2 Reduced ferredoxin + 2 H+ (R11931, EC 1.8.7.3). Catalysed by heterodisulfide reductase subunit A2: DP1010.
Coenzyme M 7-mercaptoheptanoylthreonine-phosphate heterodisulfide <=> Coenzyme B + Coenzyme M. Coenzyme B + Coenzyme M + 2 Coenzyme F420 + 2 Reduced ferredoxin + 2 H+ <=> Coenzyme M 7-mercaptoheptanoylthreonine-phosphate heterodisulfide + 2 Reduced coenzyme F420 + 2 Oxidized ferredoxin (R11928, EC 1.8.98.4). Catalysed by heterodisulfide reductase subunit A2: DP1010.
Coenzyme M 7-mercaptoheptanoylthreonine-phosphate heterodisulfide <=> Coenzyme B + Coenzyme M. Coenzyme B + Coenzyme M + 2 Reduced ferredoxin + 2 H+ <=> Coenzyme M 7-mercaptoheptanoylthreonine-phosphate heterodisulfide + 2 Oxidized ferredoxin + 2 Hydrogen (R11943, EC 1.8.98.5). Catalysed by heterodisulfide reductase subunit A2: DP1010; F420-non-reducing hydrogenase large subunit: DP1013; F420-non-reducing hydrogenase iron-sulfur subunit: DP1011; F420-non-reducing hydrogenase small subunit: DP1012.
Coenzyme M 7-mercaptoheptanoylthreonine-phosphate heterodisulfide <=> Coenzyme B + Coenzyme M. Coenzyme B + Coenzyme M + 2 Reduced ferredoxin + 2 CO2 + 2 H+ <=> Coenzyme M 7-mercaptoheptanoylthreonine-phosphate heterodisulfide + 2 Oxidized ferredoxin + 2 Formate (R11944, EC 1.8.98.6). Catalysed by heterodisulfide reductase subunit A2: DP1010; F420-non-reducing hydrogenase iron-sulfur subunit: DP1011.
Acetate <=> Acetyl-CoA. ATP + Acetate + CoA <=> AMP + Diphosphate + Acetyl-CoA (R00235, EC 6.2.1.1). Catalysed by acetyl-CoA synthetase: acs (DP0825), acs (DP0826), DP2097, DPPB37.
(2R)-3-Sulfolactate <=> 3-Sulfopyruvate. (2R)-3-Sulfolactate + NAD+ <=> 3-Sulfopyruvate + NADH + H+ (R07136, EC 1.1.1.37). Catalysed by malate dehydrogenase: DP0661.
D-Glyceraldehyde <=> D-Glycerate. D-Glyceraldehyde + H2O + Oxidized ferredoxin <=> D-Glycerate + H+ + Reduced ferredoxin (R08571, EC 1.2.7.5). Catalysed by aldehyde:ferredoxin oxidoreductase: DP2476.
L-Aspartate <=> 4-Phospho-L-aspartate. ATP + L-Aspartate <=> ADP + 4-Phospho-L-aspartate (R00480, EC 2.7.2.4). Catalysed by aspartate kinase: DP0451.
4-Phospho-L-aspartate <=> L-Aspartate 4-semialdehyde. L-Aspartate 4-semialdehyde + Orthophosphate + NADP+ <=> 4-Phospho-L-aspartate + NADPH + H+ (R02291, EC 1.2.1.11). Catalysed by aspartate-semialdehyde dehydrogenase: DP2767.
3-Oxopropanoate <=> Acetyl-CoA. 3-Oxopropanoate + CoA + NAD+ <=> Acetyl-CoA + CO2 + NADH + H+ (R00705, EC 1.2.1.18, 1.2.1.27). Catalysed by malonate-semialdehyde dehydrogenase (acetylating) / methylmalonate-semialdehyde dehydrogenase: DP1915.
3-Oxopropanoate <=> Acetyl-CoA. 3-Oxopropanoate + CoA + NADP+ <=> Acetyl-CoA + CO2 + NADPH + H+ (R00706, EC 1.2.1.18). Catalysed by malonate-semialdehyde dehydrogenase (acetylating) / methylmalonate-semialdehyde dehydrogenase: DP1915.
D-Fructose 6-phosphate <=> D-Fructose 1,6-bisphosphate. ATP + D-Fructose 6-phosphate <=> ADP + D-Fructose 1,6-bisphosphate (R00756, EC 2.7.1.11). Catalysed by ATP-dependent phosphofructokinase / diphosphate-dependent phosphofructokinase: DP1909.
Nitrite <=> Ammonia. Ammonia + 2 H2O + 6 Ferricytochrome c <=> Nitrite + 6 Ferrocytochrome c + 6 H+ (R05712, EC 1.7.2.2). Catalysed by nitrite reductase (cytochrome c-552): DP0344; cytochrome c nitrite reductase small subunit: DP0343.
(Z)-But-2-ene-1,2,3-tricarboxylate <=> (2S,3R)-3-Hydroxybutane-1,2,3-tricarboxylate. (2S,3R)-3-Hydroxybutane-1,2,3-tricarboxylate <=> (Z)-But-2-ene-1,2,3-tricarboxylate + H2O (R04425, EC 4.2.1.99). Catalysed by aconitate hydratase A / 2-methylisocitrate dehydratase: DP0128.
Acetate <=> Acetyl-CoA. ATP + Acetate + CoA <=> ADP + Acetyl-CoA + Orthophosphate (R00229, EC 6.2.1.13). Catalysed by acetate---CoA ligase (ADP-forming): DP0658.
Glycolate <=> Glyoxylate. Glycolate + Oxygen <=> Glyoxylate + Hydrogen peroxide (R00475, EC 1.1.3.15). Catalysed by glycolate dehydrogenase FAD-linked subunit: DP0059, DP1022; glycolate dehydrogenase iron-sulfur subunit: DP1021, DP1808.
Glycolate <=> Glyoxylate. Glycolate + Acceptor <=> Glyoxylate + Reduced acceptor (R00476, EC 1.1.99.14). Catalysed by glycolate dehydrogenase FAD-linked subunit: DP0059, DP1022; glycolate dehydrogenase iron-sulfur subunit: DP1021, DP1808.
Pyruvate <=> Phosphoenolpyruvate. ATP + Pyruvate <=> ADP + Phosphoenolpyruvate (R00200, EC 2.7.1.40). Catalysed by pyruvate kinase: DP3116.
Pyruvate <=> Acetyl-CoA. Pyruvate + CoA + NAD+ <=> Acetyl-CoA + CO2 + NADH + H+ (R00209, EC 1.2.1.104). Catalysed by pyruvate dehydrogenase E1 component subunit alpha: phdB (DP2096), DPPB38; pyruvate dehydrogenase E1 component subunit beta: phdB (DP2095), DPPB39; dihydrolipoyl dehydrogenase: phdd (DP0303); pyruvate dehydrogenase E2 component (dihydrolipoyllysine-residue acetyltransferase): phdC (DP2094), DPPB40.
Pyruvate <=> Acetyl-CoA. Acetyl-CoA + Formate <=> CoA + Pyruvate (R00212, EC 2.3.1.54). Catalysed by formate C-acetyltransferase: pflD (DP0616), pyruvate formate-lyase 2 (DP1823), formate acetyltransferase (DP3027).
Oxaloacetate <=> Phosphoenolpyruvate. GTP + Oxaloacetate <=> GDP + Phosphoenolpyruvate + CO2 (R00431, EC 4.1.1.32). Catalysed by phosphoenolpyruvate carboxykinase (GTP): DP1093.
Oxaloacetate <=> Phosphoenolpyruvate. ITP + Oxaloacetate <=> IDP + Phosphoenolpyruvate + CO2 (R00726, EC 4.1.1.32). Catalysed by phosphoenolpyruvate carboxykinase (GTP): DP1093.
L-Glutamate <=> L-Glutamine. 2 L-Glutamate + NADP+ <=> L-Glutamine + 2-Oxoglutarate + NADPH + H+ (R00114, EC 1.4.1.13). Catalysed by glutamate synthase (NADPH) large chain: DP2623; glutamate synthase (NADPH) small chain: DP0632.
L-Glutamate <=> 2-Oxoglutarate. L-Glutamate + NAD+ + H2O <=> 2-Oxoglutarate + Ammonia + NADH + H+ (R00243, EC 1.4.1.3). Catalysed by glutamate dehydrogenase (NAD(P)+): DP1198.
2-Oxoglutarate <=> Succinyl-CoA. 2-Oxoglutarate + CoA + NAD+ <=> Succinyl-CoA + CO2 + NADH + H+ (R08549, EC 1.2.1.105). Catalysed by dihydrolipoyl dehydrogenase: phdd.
L-Glutamate <=> 4-Aminobutanoate. L-Glutamate <=> 4-Aminobutanoate + CO2 (R00261, EC 4.1.1.15). Catalysed by glutamate decarboxylase: glutamate decarboxylase (DP0385).
L-Glutamate <=> L-Glutamyl-tRNA(Glu). tRNA(Glu) + L-Glutamate + ATP <=> L-Glutamyl-tRNA(Glu) + Diphosphate + AMP (R05578, EC 6.1.1.17). Catalysed by glutamyl-tRNA synthetase: DP2737.
L-Glutamyl-tRNA(Glu) <=> (S)-4-Amino-5-oxopentanoate. L-Glutamyl-tRNA(Glu) + NADPH + H+ <=> (S)-4-Amino-5-oxopentanoate + tRNA(Glu) + NADP+ (R04109, EC 1.2.1.70). Catalysed by glutamyl-tRNA reductase: DP3079.
(S)-4-Amino-5-oxopentanoate <=> 5-Aminolevulinate. 5-Aminolevulinate <=> (S)-4-Amino-5-oxopentanoate (R02272, EC 5.4.3.8). Catalysed by glutamate-1-semialdehyde 2,1-aminomutase: DP0812.
5-Aminolevulinate <=> Porphobilinogen. 2 5-Aminolevulinate <=> Porphobilinogen + 2 H2O (R00036, EC 4.2.1.24). Catalysed by porphobilinogen synthase: DP2824.
Porphobilinogen <=> Hydroxymethylbilane. 4 Porphobilinogen + H2O <=> Hydroxymethylbilane + 4 Ammonia (R00084, EC 2.5.1.61). Catalysed by hydroxymethylbilane synthase: DP0602.
Hydroxymethylbilane <=> Uroporphyrinogen III. Hydroxymethylbilane <=> Uroporphyrinogen III + H2O (R03165, EC 4.2.1.75). Catalysed by uroporphyrinogen III methyltransferase / synthase: DP1734.
Uroporphyrinogen III <=> Precorrin 2. 2 S-Adenosyl-L-methionine + Uroporphyrinogen III <=> 2 S-Adenosyl-L-homocysteine + Precorrin 2 (R03194, EC 2.1.1.107). Catalysed by uroporphyrinogen III methyltransferase / synthase: DP1734.
3-Phospho-D-glycerate <=> 3-Phosphonooxypyruvate. 3-Phospho-D-glycerate + NAD+ <=> 3-Phosphonooxypyruvate + NADH + H+ (R01513, EC 1.1.1.95). Catalysed by D-3-phosphoglycerate dehydrogenase / 2-oxoglutarate reductase: DP1709.
D-Fructose 6-phosphate <=> D-Fructose 1,6-bisphosphate. Diphosphate + D-Fructose 6-phosphate <=> Orthophosphate + D-Fructose 1,6-bisphosphate (R00764, EC 2.7.1.90). Catalysed by ATP-dependent phosphofructokinase / diphosphate-dependent phosphofructokinase: DP1909.
D-Ribose 5-phosphate <=> 5-Phospho-alpha-D-ribose 1-diphosphate. ATP + D-Ribose 5-phosphate <=> AMP + 5-Phospho-alpha-D-ribose 1-diphosphate (R01049, EC 2.7.6.1). Catalysed by ribose-phosphate pyrophosphokinase: DP2734.
Glutaconyl-1-CoA <=> Crotonoyl-CoA. Glutaconyl-1-CoA <=> Crotonoyl-CoA + CO2 (R03028, EC 1.3.8.6, 7.2.4.5). Catalysed by carboxybiotin decarboxylase: DP0687.
L-Serine <=> O-Acetyl-L-serine. L-Serine + Acetyl-CoA <=> O-Acetyl-L-serine + CoA (R00586, EC 2.3.1.30). Catalysed by serine O-acetyltransferase: DP1241.
Hydrogen sulfide + O-Acetyl-L-serine <=> Acetate + L-Cysteine. O-Acetyl-L-serine + Hydrogen sulfide <=> L-Cysteine + Acetate (R00897, EC 2.5.1.47). Catalysed by cysteine synthase: DP1240.
L-Serine <=> 5,10-Methylenetetrahydromethanopterin. L-Serine + 5,6,7,8-Tetrahydromethanopterin <=> 5,10-Methylenetetrahydromethanopterin + Glycine + H2O (R09099, EC 2.1.2.1). Catalysed by glycine hydroxymethyltransferase: DP1875.
2-Phospho-D-glycerate <=> 3-Phospho-D-glycerate (R01518, EC 5.4.2.12). Catalysed by 2,3-bisphosphoglycerate-independent phosphoglycerate mutase: DP2472; 2,3-bisphosphoglycerate-independent phosphoglycerate mutase: DP1731.
alpha-D-Glucose 6-phosphate <=> beta-D-Fructose 6-phosphate (R02740, EC 5.3.1.9). Catalysed by glucose-6-phosphate isomerase: DP0796.
Formate <=> CO2. Formate + NAD+ <=> H+ + CO2 + NADH (R00519, EC 1.17.1.9). Catalysed by formate dehydrogenase major subunit: DP1769, DP2986; formate dehydrogenase iron-sulfur subunit: DP1768, DP2987; formate dehydrogenase subunit gamma: DP1767, DP2988.
Methylamine <=> N-Methyl-L-glutamate. Methylamine + L-Glutamate <=> Ammonia + N-Methyl-L-glutamate (R01586, EC 2.1.1.21). Catalysed by methylamine---glutamate N-methyltransferase subunit C: DP0505.
Coenzyme F420 <=> Reduced coenzyme F420. Coenzyme F420 + Hydrogen <=> Reduced coenzyme F420 (R03025, EC 1.12.98.1). Catalysed by coenzyme F420 hydrogenase subunit delta: DP1008.
L-Aspartate 4-semialdehyde <=> (2S,4S)-4-Hydroxy-2,3,4,5-tetrahydrodipicolinate. L-Aspartate 4-semialdehyde + Pyruvate <=> (2S,4S)-4-Hydroxy-2,3,4,5-tetrahydrodipicolinate + H2O (R10147, EC 4.3.3.7). Catalysed by 4-hydroxy-tetrahydrodipicolinate synthase: DP0432.
Xanthine <=> Urate. Xanthine + NAD+ + H2O <=> Urate + NADH + H+ (R02103, EC 1.17.1.4). Catalysed by xanthine dehydrogenase molybdenum-binding subunit: DP1725, coxL (DP2531); xanthine dehydrogenase YagS FAD-binding subunit: DP1724; xanthine dehydrogenase FAD-binding subunit: coxM (DP2533).
Ammonia <=> L-Glutamine. ATP + L-Glutamate + Ammonia <=> ADP + Orthophosphate + L-Glutamine (R00253, EC 6.3.1.2). Catalysed by glutamine synthetase: DP0930.
3'-Phosphoadenylyl sulfate <=> Adenylyl sulfate. 3'-Phosphoadenylyl sulfate + H2O <=> Adenylyl sulfate + Orthophosphate (R00508, EC 3.1.3.7). Catalysed by bifunctional oligoribonuclease and PAP phosphatase NrnA: DP2611.
D-Glucose 1-phosphate <=> UDP-glucose. UTP + D-Glucose 1-phosphate <=> Diphosphate + UDP-glucose (R00289, EC 2.7.7.9). Catalysed by UTP--glucose-1-phosphate uridylyltransferase: DP0022, DPPB68.
UDP-glucose <=> UDP-glucuronate. UDP-glucose + H2O + 2 NAD+ <=> UDP-glucuronate + 2 NADH + 2 H+ (R00286, EC 1.1.1.22). Catalysed by UDPglucose 6-dehydrogenase: DP0014, DPPB70.
Trithionate <=> HSO3-. Trithionate + HO- + NAD+ + 2 H2O <=> 3 HSO3- + NADH + H+ (R00295, EC 1.8.1.22). Catalysed by dissimilatory sulfite reductase alpha subunit: DP0797; dissimilatory sulfite reductase beta subunit: DP0798.
Ethanol <=> Acetaldehyde. Ethanol + NAD+ <=> Acetaldehyde + NADH + H+ (R00754, EC 1.1.1.1). Catalysed by alcohol dehydrogenase: DP0955; alcohol dehydrogenase: DP0950, DP0951, DP0952.
D-Fructose 1-phosphate <=> Glycerone phosphate. D-Fructose 1-phosphate <=> Glycerone phosphate + D-Glyceraldehyde (R02568, EC 4.1.2.13). Catalysed by fructose-bisphosphate aldolase, class II: DP2717; fructose-bisphosphate aldolase / 6-deoxy-5-ketofructose 1-phosphate synthase: DP2457.
beta-D-Glucose <=> beta-D-Glucose 6-phosphate. ATP + beta-D-Glucose <=> ADP + beta-D-Glucose 6-phosphate (R01600, EC 2.7.1.2). Catalysed by glucokinase: DP1060.
alpha-D-Glucose <=> alpha-D-Glucose 6-phosphate. ATP + alpha-D-Glucose <=> ADP + alpha-D-Glucose 6-phosphate (R01786, EC 2.7.1.2). Catalysed by glucokinase: DP1060.
O-Phospho-L-homoserine <=> L-Threonine. O-Phospho-L-homoserine + H2O <=> L-Threonine + Orthophosphate (R01466, EC 4.2.3.1). Catalysed by threonine synthase: DP2619.
L-Threonine <=> Glycine. L-Threonine <=> Glycine + Acetaldehyde (R00751, EC 4.1.2.48). Catalysed by threonine aldolase: DP1003.
L-Homoserine <=> L-Aspartate 4-semialdehyde. L-Homoserine + NAD+ <=> L-Aspartate 4-semialdehyde + NADH + H+ (R01773, EC 1.1.1.3). Catalysed by homoserine dehydrogenase: DP1732.
L-Homoserine <=> L-Aspartate 4-semialdehyde. L-Homoserine + NADP+ <=> L-Aspartate 4-semialdehyde + NADPH + H+ (R01775, EC 1.1.1.3). Catalysed by homoserine dehydrogenase: DP1732.
L-Homoserine <=> O-Succinyl-L-homoserine. Succinyl-CoA + L-Homoserine <=> CoA + O-Succinyl-L-homoserine (R01777, EC 2.3.1.46). Catalysed by homoserine O-acetyltransferase/O-succinyltransferase: DP1243.
LL-2,6-Diaminoheptanedioate <=> meso-2,6-Diaminoheptanedioate (R02735, EC 5.1.1.7). Catalysed by diaminopimelate epimerase: DP0433.
meso-2,6-Diaminoheptanedioate <=> L-Lysine. meso-2,6-Diaminoheptanedioate <=> L-Lysine + CO2 (R00451, EC 4.1.1.20). Catalysed by diaminopimelate decarboxylase: DP2960.
Butanal <=> 1-Butanol. Butanal + NADH + H+ <=> 1-Butanol + NAD+ (R03544, EC 1.1.1.-). Catalysed by butanol dehydrogenase: alcohol dehydrogenase (DP0940), butanalol dehydrogenase (DP0941), NADPH-dependent butanol dehydrogenase (DP2157).
Butanal <=> 1-Butanol. Butanal + NADPH + H+ <=> 1-Butanol + NADP+ (R03545, EC 1.1.1.-). Catalysed by butanol dehydrogenase: alcohol dehydrogenase, butanalol dehydrogenase, NADPH-dependent butanol dehydrogenase.
D-Allose 6-phosphate <=> D-Allulose 6-phosphate (R09030, EC 5.3.1.6). Catalysed by ribose 5-phosphate isomerase B: DP2787.
O-Phospho-L-serine <=> 3-Phosphonooxypyruvate. O-Phospho-L-serine + 2-Oxoglutarate <=> 3-Phosphonooxypyruvate + L-Glutamate (R04173, EC 2.6.1.52). Catalysed by phosphoserine aminotransferase: DP1933.
2,3,4,5-Tetrahydrodipicolinate <=> (2S,4S)-4-Hydroxy-2,3,4,5-tetrahydrodipicolinate. 2,3,4,5-Tetrahydrodipicolinate + NAD+ + H2O <=> (2S,4S)-4-Hydroxy-2,3,4,5-tetrahydrodipicolinate + NADH + H+ (R04198, EC 1.17.1.8). Catalysed by 4-hydroxy-tetrahydrodipicolinate reductase: DP0431.
2,3,4,5-Tetrahydrodipicolinate <=> (2S,4S)-4-Hydroxy-2,3,4,5-tetrahydrodipicolinate. 2,3,4,5-Tetrahydrodipicolinate + NADP+ + H2O <=> (2S,4S)-4-Hydroxy-2,3,4,5-tetrahydrodipicolinate + NADPH + H+ (R04199, EC 1.17.1.8). Catalysed by 4-hydroxy-tetrahydrodipicolinate reductase: DP0431.
N-Succinyl-LL-2,6-diaminoheptanedioate <=> N-Succinyl-2-L-amino-6-oxoheptanedioate. N-Succinyl-LL-2,6-diaminoheptanedioate + 2-Oxoglutarate <=> N-Succinyl-2-L-amino-6-oxoheptanedioate + L-Glutamate (R04475, EC 2.6.1.17). Catalysed by acetylornithine/N-succinyldiaminopimelate aminotransferase: DP0438.
trans-3-Chloro-2-propene-1-ol <=> trans-3-Chloroallyl aldehyde. trans-3-Chloro-2-propene-1-ol + NAD+ <=> trans-3-Chloroallyl aldehyde + NADH + H+ (R05233, EC 1.1.1.1). Catalysed by alcohol dehydrogenase: DP0955; alcohol dehydrogenase: DP0950, DP0951, DP0952.
cis-3-Chloro-2-propene-1-ol <=> cis-3-Chloroallyl aldehyde. cis-3-Chloro-2-propene-1-ol + NAD+ <=> cis-3-Chloroallyl aldehyde + NADH + H+ (R05234, EC 1.1.1.1). Catalysed by alcohol dehydrogenase: DP0955; alcohol dehydrogenase: DP0950, DP0951, DP0952.
1-Hydroxymethylnaphthalene <=> 1-Naphthaldehyde. 1-Hydroxymethylnaphthalene + NAD+ <=> 1-Naphthaldehyde + NADH + H+ (R06917, EC 1.1.1.1). Catalysed by alcohol dehydrogenase: DP0955; alcohol dehydrogenase: DP0950, DP0951, DP0952.
(2-Naphthyl)methanol <=> 2-Naphthaldehyde. (2-Naphthyl)methanol + NAD+ <=> 2-Naphthaldehyde + NADH + H+ (R06927, EC 1.1.1.1). Catalysed by alcohol dehydrogenase: DP0955; alcohol dehydrogenase: DP0950, DP0951, DP0952.
Trinitrotoluene <=> 4-Hydroxylamino-2,6-dinitrotoluene. Trinitrotoluene + 2 NADPH + 2 H+ <=> 4-Hydroxylamino-2,6-dinitrotoluene + 2 NADP+ + H2O (R08014, EC 1.-.-.-). Catalysed by nitroreductase / dihydropteridine reductase: DP0728.
2,4-Diamino-6-nitrotoluene <=> 2,4-Diamino-6-hydroxylaminotoluene (R08034, EC 1.12.99.6, 1.2.7.1). Catalysed by pyruvate ferredoxin oxidoreductase alpha subunit: DP1200; pyruvate ferredoxin oxidoreductase beta subunit: DP1201; pyruvate ferredoxin oxidoreductase gamma subunit: DP1199; hydrogenase large subunit: hynA (DP0575); hydrogenase small subunit: DP0160, hynB (DP0574).
2,4-Diamino-6-hydroxylaminotoluene <=> 2,4,6-Triaminotoluene (R08035, EC 1.8.1.22). Catalysed by dissimilatory sulfite reductase alpha subunit: DP0797; dissimilatory sulfite reductase beta subunit: DP0798.
Trinitrotoluene <=> 4-Hydroxylamino-2,6-dinitrotoluene. Trinitrotoluene + 2 NADH + 2 H+ <=> 4-Hydroxylamino-2,6-dinitrotoluene + 2 NAD+ + H2O (R08017, EC 1.-.-.-). Catalysed by nitroreductase / dihydropteridine reductase: DP0728.
Trinitrotoluene <=> 2-Hydroxylamino-4,6-dinitrotoluene. Trinitrotoluene + 2 NADH + 2 H+ <=> 2-Hydroxylamino-4,6-dinitrotoluene + 2 NAD+ + H2O (R08042, EC 1.-.-.-). Catalysed by nitroreductase / dihydropteridine reductase: DP0728.

Modules complete in this genome
Phosphate acetyltransferase-acetate kinase pathway, acetyl-CoA => acetate (M00579)
Dissimilatory sulfate reduction, sulfate => H2S (M00596)
